Riboflavin metabolism in Caecibacter massiliensis Marseille P2974
Subsystem of EMBL GEMs Caecibacter massiliensis Marseille P2974, a genome-scale metabolic model of Caecibacter massiliensis Marseille P2974. It holds 3 reactions and 3 genes.
The model file names no subsystems; reactions are grouped by the subsystem or pathway that their identifiers have in BiGG, VMH, KEGG or MetaCyc, so a group may be only a fragment of its pathway.

reaction | equation | compartment | EC | gene rule | PMID
ACP1_FMN: ACP1 FMN | FMN + H2O => Phosphate + Riboflavin | cytosol | 3.1.3.2 | WP_075581958.1 | -
GTPCII: GTP cyclohydrolase II | GTP + 3 H2O => Formate + 2 H+ + Diphosphate + 2 5 Diamino 6 hydroxy 4 5 phosphoribosylamino pyrimidine | cytosol | - | WP_059076704.1 | -
DHPPDA: Diaminohydroxyphosphoribosylaminopyrimidine deaminase | H+ + H2O + 2 5 Diamino 6 hydroxy 4 5 phosphoribosylamino pyrimidine => 5-Amino-6-(5'-phosphoribosylamino)uracil + Ammonium | cytosol | - | WP_075581108.1 | -

Genes: WP_075581958.1, WP_075581108.1, WP_059076704.1